Starch and sucrose metabolism - Azospirillum brasilense Sp 7
KEGG pathway abf00500
Organism: Azospirillum brasilense Sp 7 (Prokaryotes > Bacteria > Alphaproteobacteria > Azospirillum)
The steps and any description are KEGG's general ones. This genome's genes are matched to them by orthology.
Class: Metabolism > Carbohydrate metabolism

[Trehalose biosynthesis, D-glucose-1P => trehalose (module M00565, complete in this genome)]
1. D-Glucose 1-phosphate => ADP-glucose. ATP + D-Glucose 1-phosphate <=> Diphosphate + ADP-glucose (R00948, EC 2.7.7.27). Catalysed by glucose-1-phosphate adenylyltransferase: glgC (AMK58_01315).
2. ADP-glucose => Amylose. ADP-glucose + Amylose <=> ADP + Amylose (R02421, EC 2.4.1.21). Catalysed by starch synthase: AMK58_01310.
3. Amylose <=> Starch (R02110, EC 2.4.1.18). Catalysed by 1,4-alpha-glucan branching enzyme: AMK58_08875.
4. Starch => Maltodextrin. Starch + n H2O <=> (n+1) Maltodextrin (R11261, EC 3.2.1.68). Catalysed by isoamylase: AMK58_08870, AMK58_20485.
5. Maltodextrin <=> 1-alpha-D-[(1->4)-alpha-D-Glucosyl](n-1)-alpha-D-glucopyranoside (R01824, EC 5.4.99.15). Catalysed by (1->4)-alpha-D-glucan 1-alpha-D-glucosylmutase: AMK58_15015.
6. 1-alpha-D-[(1->4)-alpha-D-Glucosyl](n-1)-alpha-D-glucopyranoside => alpha,alpha-Trehalose. 1-alpha-D-[(1->4)-alpha-D-Glucosyl](n-1)-alpha-D-glucopyranoside + H2O <=> alpha,alpha-Trehalose + Maltodextrin (R11256, EC 3.2.1.141). Catalysed by maltooligosyltrehalose trehalohydrolase: AMK58_04130.

[Glycogen degradation, glycogen => glucose-6P (module M00855, partly present)]
1. Starch => D-Glucose 1-phosphate. Starch + Orthophosphate <=> Amylose + D-Glucose 1-phosphate (R02111, EC 2.4.1.1). Catalysed by glycogen phosphorylase: AMK58_17290; 4-alpha-glucanotransferase: AMK58_08860.
2. D-Glucose 1-phosphate <=> D-Glucose 6-phosphate (R08639, EC 5.4.2.2). Catalysed by phosphoglucomutase: AMK58_12950.

[Further reactions]
- D-Glucose 1-phosphate => UDP-glucose. UTP + D-Glucose 1-phosphate <=> Diphosphate + UDP-glucose (R00289, EC 2.7.7.9). Catalysed by UTP--glucose-1-phosphate uridylyltransferase: AMK58_27235.
- D-Glucose => D-Glucose 6-phosphate. ATP + D-Glucose <=> ADP + D-Glucose 6-phosphate (R00299, EC 2.7.1.2). Catalysed by glucokinase: AMK58_04480.
- D-Glucose 6-phosphate <=> D-Fructose 6-phosphate (R00771, EC 5.3.1.9). Catalysed by glucose-6-phosphate isomerase: pgi (AMK58_10985).
- UDP-glucose + D-Glucose 6-phosphate => alpha,alpha'-Trehalose 6-phosphate. UDP-glucose + alpha-D-Glucose 6-phosphate <=> UDP + alpha,alpha'-Trehalose 6-phosphate (R02737, EC 2.4.1.15). Catalysed by trehalose 6-phosphate synthase: AMK58_04485.
- alpha,alpha'-Trehalose 6-phosphate => alpha,alpha-Trehalose. alpha,alpha'-Trehalose 6-phosphate + H2O <=> alpha,alpha-Trehalose + Orthophosphate (R02778, EC 3.1.3.12). Catalysed by trehalose 6-phosphate phosphatase: AMK58_10540.
- alpha-Maltose 1-phosphate => Amylose. alpha-Maltose 1-phosphate + Amylose(n) <=> Orthophosphate + Amylose(n+2) (R09994, EC 2.4.99.16). Catalysed by starch synthase (maltosyl-transferring): AMK58_05665.
- Cellobiose => D-Glucose. Cellobiose + H2O <=> 2 D-Glucose (R00306, EC 3.2.1.21). Catalysed by beta-glucosidase: AMK58_14730, AMK58_23305, AMK58_23310, AMK58_23565.
- Cellulose => Cellodextrin. Cellulose + H2O <=> Cellulose + Cellodextrin (R11307, EC 3.2.1.4). Catalysed by endoglucanase: AMK58_09480, AMK58_26700.
- Cellodextrin => Cellobiose + D-Glucose. Cellodextrin + (n-2) H2O <=> (n-2) D-Glucose + Cellobiose (R02887, EC 3.2.1.21). Catalysed by beta-glucosidase: AMK58_14730, AMK58_23305, AMK58_23310, AMK58_23565.
- Cellodextrin <=> Cellobiose (R11308, EC 3.2.1.4). Catalysed by endoglucanase: AMK58_09480, AMK58_26700.
- Starch <=> Dextrin + Maltose (R02112, EC 3.2.1.1). Catalysed by maltose alpha-D-glucosyltransferase / alpha-amylase: AMK58_08880, AMK58_11270.
- Maltose => D-Glucose. Maltose + H2O <=> 2 D-Glucose (R00028, EC 3.2.1.20). Catalysed by alpha-glucosidase: AMK58_17420, AMK58_23825.
- Maltose <=> alpha,alpha-Trehalose (R01557, EC 5.4.99.16). Catalysed by maltose alpha-D-glucosyltransferase / alpha-amylase: AMK58_08880, AMK58_11270.
- Maltose => D-Glucose + Amylose. Amylose + n D-Glucose <=> n Maltose (R05196, EC 2.4.1.25). Catalysed by 4-alpha-glucanotransferase: AMK58_08860.
- Maltodextrin => Maltose. Maltodextrin + H2O <=> Maltose (R11262, EC 3.2.1.1). Catalysed by maltose alpha-D-glucosyltransferase / alpha-amylase: AMK58_08880, AMK58_11270.
- Sucrose => D-Glucose + D-Fructose. Sucrose + H2O <=> D-Fructose + D-Glucose (R00801, EC 3.2.1.20). Catalysed by alpha-glucosidase: AMK58_17420, AMK58_23825.
- D-Fructose => D-Fructose 6-phosphate. ATP + D-Fructose <=> ADP + D-Fructose 6-phosphate (R00760, EC 2.7.1.4). Catalysed by fructokinase: AMK58_07225, AMK58_10555.
- beta-D-Glucoside => D-Glucose. beta-D-Glucoside + H2O <=> D-Glucose + ROH (R03527, EC 3.2.1.21). Catalysed by beta-glucosidase: AMK58_14730, AMK58_23305, AMK58_23310, AMK58_23565.

[Other genes on the map]
- AMK58_15020: 4-alpha-glucanotransferase
- AMK58_20535: endoglucanase
- AMK58_28915: hypothetical protein

[Modules complete in this genome]
- Trehalose biosynthesis, D-glucose-1P => trehalose (M00565)
- Glycogen biosynthesis, glucose-1P => glycogen/starch (M00854)
